AGORA2 Escherichia coli KTE44: Nucleotide salvage pathway
Organism: Escherichia coli KTE44
4 reactions and 6 genes.

- Adenine + 5-Phospho-alpha-D-ribose 1-diphosphate -> AMP + Diphosphate in the cytosol. Adenine Phosphoribosyltransferase (EC 2.4.2.7, 2.4.2.8), encoded by WGI_RS19520 or WP_000127356.1.
- Guanine + 5-Phospho-alpha-D-ribose 1-diphosphate -> GMP + Diphosphate in the cytosol. Guanine Phosphoribosyltransferase (EC 2.4.2.22, 2.4.2.7, 2.4.2.8), encoded by WGI_RS21400 or WGI_RS20500.
- Hypoxanthine + 5-Phospho-alpha-D-ribose 1-diphosphate -> IMP + Diphosphate in the cytosol. Hypoxanthine Phosphoribosyltransferase (Hypoxanthine) (EC 2.4.2.8), encoded by WGI_RS21400.
- 5-Phospho-alpha-D-ribose 1-diphosphate + uracil -> Diphosphate + UMP in the cytosol. uracil phosphoribosyltransferase (EC 2.4.2.9), encoded by unknown gene and (WP_001295473.1 or WGI_RS07400).